A KEGG organism pathway
Organism: Corynebacterium halotolerans (Prokaryotes > Bacteria > Actinomycetota > Corynebacterium) (part 5 of 6)
Genes are placed on KEGG's reference pathway by orthology. The organism may not use every step.

[Further reactions]
* L-erythro-4-Hydroxyglutamate <=> L-1-Pyrroline-3-hydroxy-5-carboxylate. L-1-Pyrroline-3-hydroxy-5-carboxylate + NADP+ + 2 H2O <=> L-erythro-4-Hydroxyglutamate + NADPH + H+ (R04445, EC 1.2.1.88). Catalysed by RHH-type transcriptional regulator, proline utilization regulon repressor / proline dehydrogenase / delta 1-pyrroline-5-carboxylate dehydrogenase: A605_12740.
* L-erythro-4-Hydroxyglutamate <=> L-4-Hydroxyglutamate semialdehyde. L-erythro-4-Hydroxyglutamate + NADH + H+ <=> L-4-Hydroxyglutamate semialdehyde + NAD+ + H2O (R05051, EC 1.2.1.88). Catalysed by RHH-type transcriptional regulator, proline utilization regulon repressor / proline dehydrogenase / delta 1-pyrroline-5-carboxylate dehydrogenase: A605_12740.
* Pyridoxine <=> Pyridoxine phosphate. ATP + Pyridoxine <=> ADP + Pyridoxine phosphate (R01909, EC 2.7.1.35). Catalysed by pyridoxine kinase: A605_10395, A605_10400.
* L-Aspartate <=> D-Aspartate (R00491, EC 5.1.1.13). Catalysed by aspartate racemase: A605_00370.
* Acetaldehyde <=> Acetate. Acetaldehyde + NAD+ + H2O <=> Acetate + NADH + H+ (R00710, EC 1.2.1.3). Catalysed by aldehyde dehydrogenase (NAD+): A605_00840, A605_02615.
* Acetaldehyde <=> Acetate. Acetaldehyde + NADP+ + H2O <=> Acetate + NADPH + H+ (R00711, EC 1.2.1.-). Catalysed by aldehyde dehydrogenase: A605_12715.
* Acetyl phosphate <=> Acetate. Acetyl phosphate + H2O <=> Acetate + Orthophosphate (R00317, EC 3.6.1.7). Catalysed by acylphosphatase: A605_09070.
* Pyruvate <=> Acetyl-CoA. Pyruvate + CoA + NAD+ <=> Acetyl-CoA + CO2 + NADH + H+ (R00209, EC 1.2.1.104). Catalysed by pyruvate dehydrogenase E1 component: aceE (A605_10020); dihydrolipoyl dehydrogenase: A605_01885; pyruvate dehydrogenase E2 component (dihydrolipoyllysine-residue acetyltransferase): aceF (A605_09670).
* Pyruvate <=> (R)-Lactate. (R)-Lactate + Acceptor <=> Pyruvate + Reduced acceptor (R00297, EC 1.1.99.6). Catalysed by D-lactate dehydrogenase: A605_12630.
* Pyruvate <=> (S)-Lactate. (S)-Lactate + NAD+ <=> Pyruvate + NADH + H+ (R00703, EC 1.1.1.27). Catalysed by L-lactate dehydrogenase: ldh (A605_13260).
* Pyruvate <=> L-Cysteine. L-Cysteine + H2O <=> Hydrogen sulfide + Pyruvate + Ammonia (R00782, EC 4.4.1.13). Catalysed by cysteine-S-conjugate beta-lyase: A605_10510.
* L-Cystine <=> Thiocysteine. L-Cystine + H2O <=> Pyruvate + Ammonia + Thiocysteine (R02408, EC 4.4.1.13). Catalysed by cysteine-S-conjugate beta-lyase: A605_10510.
* D-Alanine <=> D-Alanyl-D-alanine. ATP + 2 D-Alanine <=> ADP + Orthophosphate + D-Alanyl-D-alanine (R01150, EC 6.3.2.4). Catalysed by D-alanine-D-alanine ligase: ddl (A605_06635).
* Pyruvate <=> Mercaptopyruvate. Mercaptopyruvate + Thioredoxin <=> Hydrogen sulfide + Pyruvate + Thioredoxin disulfide (R03105, EC 2.8.1.2). Catalysed by thiosulfate/3-mercaptopyruvate sulfurtransferase: A605_03380, A605_04490, A605_12590.
* Pyruvate <=> Acetate. Pyruvate + Ubiquinone + H2O <=> Acetate + Ubiquinol + CO2 (R03145, EC 1.2.5.1). Catalysed by pyruvate dehydrogenase (quinone): A605_05455, A605_12000.
* L-Cysteine + [Enzyme]-cysteine <=> [Enzyme]-S-sulfanylcysteine. [Enzyme]-cysteine + L-Cysteine <=> [Enzyme]-S-sulfanylcysteine + L-Alanine (R07460, EC 2.8.1.7). Catalysed by cysteine desulfurase: A605_06295.
* Taurine <=> Sulfoacetaldehyde. Taurine + 2-Oxoglutarate <=> Sulfoacetaldehyde + L-Glutamate (R01684, EC 2.6.1.55). Catalysed by taurine---2-oxoglutarate transaminase: A605_00375.
* Phosphoenolpyruvate <=> Pyruvate. Nucleoside triphosphate + Pyruvate <=> NDP + Phosphoenolpyruvate (R02320, EC 2.7.1.40). Catalysed by pyruvate kinase: A605_09135, A605_13255.
* Oxaloacetate <=> L-Aspartate. L-Aspartate + H2O + Oxygen <=> Oxaloacetate + Ammonia + Hydrogen peroxide (R00357, EC 1.4.3.16). Catalysed by L-aspartate oxidase: A605_02910.
* Glyoxylate <=> Glycolate. Glycolate + NAD+ <=> Glyoxylate + NADH + H+ (R00717, EC 1.1.1.26). Catalysed by glyoxylate reductase: A605_00745.
* 2-Oxoglutarate <=> Succinyl-CoA. 2-Oxoglutarate + CoA + NAD+ <=> Succinyl-CoA + CO2 + NADH + H+ (R08549, EC 1.2.1.105). Catalysed by dihydrolipoyl dehydrogenase: A605_01885; multifunctional 2-oxoglutarate metabolism enzyme: kgd.
* D-Glutamate <=> D-Glutamine. D-Glutamine + H2O <=> D-Glutamate + Ammonia (R01579, EC 3.5.1.2). Catalysed by glutaminase: A605_11450; phosphoribosylformylglycinamidine synthase subunit PurQ / glutaminase: A605_11900.
* Succinate semialdehyde <=> 2,4-Dihydroxyhept-2-enedioate. Succinate semialdehyde + Pyruvate <=> 2,4-Dihydroxyhept-2-enedioate (R01647, EC 4.1.2.52). Catalysed by 4-hydroxy-2-oxoheptanedioate aldolase: A605_03305.
* 2-Hydroxy-6-oxoocta-2,4,7-trienoate <=> 3-Vinylcatechol. 3-Vinylcatechol + Oxygen <=> 2-Hydroxy-6-oxoocta-2,4,7-trienoate (R05404, EC 1.13.11.2). Catalysed by catechol 2,3-dioxygenase: A605_06400.
* (S)-3-Hydroxyisobutyrate <=> (S)-Methylmalonate semialdehyde. (S)-3-Hydroxyisobutyrate + NAD+ <=> (S)-Methylmalonate semialdehyde + NADH + H+ (R05066, EC 1.1.1.31). Catalysed by 3-hydroxyisobutyrate dehydrogenase: A605_01220.
* (S)-Methylmalonate semialdehyde <=> Propanoyl-CoA. (S)-Methylmalonate semialdehyde + CoA + NAD+ <=> Propanoyl-CoA + CO2 + NADH + H+ (R00935, EC 1.2.1.27). Catalysed by malonate-semialdehyde dehydrogenase (acetylating) / methylmalonate-semialdehyde dehydrogenase: A605_01215.
* (S)-Methylmalonate semialdehyde <=> Methylmalonate. (S)-Methylmalonate semialdehyde + NAD+ + H2O <=> Methylmalonate + NADH + H+ (R03869, EC 1.2.1.3). Catalysed by aldehyde dehydrogenase (NAD+): A605_00840, A605_02615.
* D-Phenylalanine <=> Phenylpyruvate. D-Phenylalanine + H2O + Quinone <=> Phenylpyruvate + Ammonia + Hydroquinone (R01374, EC 1.4.5.1). Catalysed by D-amino-acid dehydrogenase: A605_03020.
* 2-Phenylacetamide <=> Phenylacetic acid. 2-Phenylacetamide + H2O <=> Phenylacetic acid + Ammonia (R02540, EC 3.5.1.4). Catalysed by amidase: A605_13220.
* Benzene-1,2,4-triol <=> 2-Maleylacetate. Benzene-1,2,4-triol + Oxygen <=> 2-Maleylacetate (R03891, EC 1.13.11.37). Catalysed by hydroxyquinol 1,2-dioxygenase: A605_00655.
* Benzene-1,2,4-triol <=> 3-Hydroxy-cis,cis-muconate. Benzene-1,2,4-triol + Oxygen <=> 3-Hydroxy-cis,cis-muconate (R04061, EC 1.13.11.37). Catalysed by hydroxyquinol 1,2-dioxygenase: A605_00655.
* 2,5-Dihydroxybenzoate <=> Maleylpyruvate. 2,5-Dihydroxybenzoate + Oxygen <=> Maleylpyruvate (R02656, EC 1.13.11.4). Catalysed by gentisate 1,2-dioxygenase: A605_04720.
* Maleylpyruvate <=> 3-Fumarylpyruvate (R03868, EC 5.2.1.4). Catalysed by maleylpyruvate isomerase: A605_04710.
* 3-Fumarylpyruvate <=> Fumarate + Pyruvate. 3-Fumarylpyruvate + H2O <=> Fumarate + Pyruvate (R01085, EC 3.7.1.5). Catalysed by acylpyruvate hydrolase: A605_04715.
* Mandelonitrile <=> Prunasin. Prunasin + H2O <=> Mandelonitrile + D-Glucose (R02558, EC 3.2.1.21). Catalysed by beta-glucosidase: A605_01815.
* Prunasin <=> Amygdalin. Prunasin + D-Glucose <=> Amygdalin + H2O (R02985, EC 3.2.1.21). Catalysed by beta-glucosidase: A605_01815.
* Quercetin <=> Isoquercitrin. Isoquercitrin + H2O <=> Quercetin + beta-D-Glucose (R13065, EC 3.2.1.21). Catalysed by beta-glucosidase: A605_01815.
* Itaconate <=> Itaconyl-CoA. ATP + Itaconate + CoA <=> ADP + Orthophosphate + Itaconyl-CoA (R02404, EC 6.2.1.5). Catalysed by succinyl-CoA synthetase alpha subunit: A605_05790; succinyl-CoA synthetase beta subunit: sucC.
* D-Fructose 6-phosphate <=> D-Fructose 1,6-bisphosphate. Diphosphate + D-Fructose 6-phosphate <=> Orthophosphate + D-Fructose 1,6-bisphosphate (R00764, EC 2.7.1.90). Catalysed by ATP-dependent phosphofructokinase / diphosphate-dependent phosphofructokinase: A605_06380.
* GTP <=> Guanosine 3'-diphosphate 5'-triphosphate. ATP + GTP <=> AMP + Guanosine 3'-diphosphate 5'-triphosphate (R00429, EC 2.7.6.5). Catalysed by GTP diphosphokinase / guanosine-3',5'-bis(diphosphate) 3'-diphosphatase: A605_08050.
* Guanosine 3'-diphosphate 5'-triphosphate <=> Guanosine 3',5'-bis(diphosphate). Guanosine 3'-diphosphate 5'-triphosphate + H2O <=> Guanosine 3',5'-bis(diphosphate) + Orthophosphate (R03409, EC 3.6.1.11, 3.6.1.40). Catalysed by exopolyphosphatase / guanosine-5'-triphosphate,3'-diphosphate pyrophosphatase: A605_02000, A605_04860.
* Guanosine 3',5'-bis(diphosphate) <=> GDP. Guanosine 3',5'-bis(diphosphate) + H2O <=> GDP + Diphosphate (R00336, EC 3.1.7.2). Catalysed by GTP diphosphokinase / guanosine-3',5'-bis(diphosphate) 3'-diphosphatase: A605_08050.
* GDP <=> GTP. GTP + Pyruvate <=> GDP + Phosphoenolpyruvate (R00430, EC 2.7.1.40). Catalysed by pyruvate kinase: A605_09135, A605_13255.
* GTP <=> 3',5'-Cyclic GMP. GTP <=> 3',5'-Cyclic GMP + Diphosphate (R00434, EC 4.6.1.1). Catalysed by adenylate cyclase: A605_01795.
* Guanine <=> GMP. GMP + Diphosphate <=> Guanine + 5-Phospho-alpha-D-ribose 1-diphosphate (R01229, EC 2.4.2.8). Catalysed by hypoxanthine phosphoribosyltransferase: A605_12275.
* Xanthine <=> Xanthosine 5'-phosphate. Xanthosine 5'-phosphate + Diphosphate <=> Xanthine + 5-Phospho-alpha-D-ribose 1-diphosphate (R02142, EC 2.4.2.8). Catalysed by hypoxanthine phosphoribosyltransferase: A605_12275.
* Xanthosine 5'-phosphate <=> Xanthosine. Xanthosine 5'-phosphate + H2O <=> Xanthosine + Orthophosphate (R02719, EC 3.1.3.5). Catalysed by 5'-nucleotidase: A605_08040; 5'-nucleotidase: A605_10055.
* dGTP <=> dGMP. dGTP + H2O <=> dGMP + Diphosphate (R01855, EC 3.6.1.-). Catalysed by XTP/dITP diphosphohydrolase: A605_11550.
* dGTP <=> Deoxyguanosine. dGTP + H2O <=> Deoxyguanosine + Triphosphate (R01856, EC 3.1.5.1). Catalysed by dGTPase: A605_10335.
* Deoxyguanosine <=> dGMP. dGMP + H2O <=> Deoxyguanosine + Orthophosphate (R01968, EC 3.1.3.5). Catalysed by 5'-nucleotidase: A605_08040; 5'-nucleotidase: A605_10055.
* Dihydrofolate <=> Folate. Dihydrofolate + NAD+ <=> Folate + NADH + H+ (R02235, EC 1.5.1.3). Catalysed by dihydrofolate reductase: A605_04160.
* Folate <=> Tetrahydrofolate. Tetrahydrofolate + 2 NAD+ <=> Folate + 2 NADH + 2 H+ (R00937, EC 1.5.1.3). Catalysed by dihydrofolate reductase: A605_04160.
* Folinic acid <=> 5,10-Methenyltetrahydrofolate. ATP + Folinic acid + H+ <=> ADP + Orthophosphate + 5,10-Methenyltetrahydrofolate (R02301, EC 6.3.3.2). Catalysed by 5-formyltetrahydrofolate cyclo-ligase: A605_04380.
* Tetrahydrofolate <=> 10-Formyltetrahydrofolate. L-Methionyl-tRNA + 10-Formyltetrahydrofolate <=> Tetrahydrofolate + N-Formylmethionyl-tRNA (R03940, EC 2.1.2.9). Catalysed by methionyl-tRNA formyltransferase: fmt (A605_07755).
* Tetrahydrofolate <=> 5,10-Methenyltetrahydrofolate. 5'-Phosphoribosylglycinamide + 5,10-Methenyltetrahydrofolate + H2O <=> 5'-Phosphoribosyl-N-formylglycinamide + Tetrahydrofolate (R04326, EC 2.1.2.2). Catalysed by phosphoribosylglycinamide formyltransferase 1: A605_04275.
* Folate <=> Tetrahydrofolate. Tetrahydrofolate + 2 NADP+ <=> Folate + 2 NADPH + 2 H+ (R00940, EC 1.5.1.3). Catalysed by dihydrofolate reductase: A605_04160.
* Dihydrofolate <=> Folate. Dihydrofolate + NADP+ <=> Folate + NADPH + H+ (R02236, EC 1.5.1.3). Catalysed by dihydrofolate reductase: A605_04160.
* L-Methionine <=> Methanethiol. O-Acetyl-L-homoserine + Methanethiol <=> L-Methionine + Acetate (R00651, EC 2.5.1.49). Catalysed by O-acetylhomoserine (thiol)-lyase: A605_03125.
* Thiosulfate <=> Sulfite. Thiosulfate + Cyanide ion <=> Sulfite + Thiocyanate (R01931, EC 2.8.1.1). Catalysed by thiosulfate/3-mercaptopyruvate sulfurtransferase: A605_03380, A605_04490, A605_12590.
* Adenylyl sulfate <=> P1,P4-Bis(5'-adenosyl)tetraphosphate. Adenylyl sulfate + ATP <=> Sulfate + P1,P4-Bis(5'-adenosyl)tetraphosphate (R01618, EC 2.7.7.53). Catalysed by ATP adenylyltransferase: A605_08145.
* AMP <=> Adenine. AMP + H2O <=> Adenine + D-Ribose 5-phosphate (R00182, EC 3.2.2.4). Catalysed by AMP nucleosidase: A605_00525.
* Adenosine <=> Adenine. Adenosine + Orthophosphate <=> Adenine + alpha-D-Ribose 1-phosphate (R01561, EC 2.4.2.1). Catalysed by purine-nucleoside/S-methyl-5'-thioadenosine phosphorylase / adenosine deaminase: A605_09440.
* AMP <=> Adenine. AMP + Diphosphate <=> Adenine + 5-Phospho-alpha-D-ribose 1-diphosphate (R00190, EC 2.4.2.7). Catalysed by adenine phosphoribosyltransferase: A605_08055.
* P1,P4-Bis(5'-adenosyl)tetraphosphate <=> ADP. ADP + ATP <=> Orthophosphate + P1,P4-Bis(5'-adenosyl)tetraphosphate (R00126, EC 2.7.7.53). Catalysed by ATP adenylyltransferase: A605_08145.
* ATP <=> 3',5'-Cyclic AMP. ATP <=> 3',5'-Cyclic AMP + Diphosphate (R00089, EC 4.6.1.1). Catalysed by adenylate cyclase: A605_01795.
* dATP <=> dADP. dATP + Pyruvate <=> dADP + Phosphoenolpyruvate (R01138, EC 2.7.1.40). Catalysed by pyruvate kinase: A605_09135, A605_13255.
* dADP <=> dAMP. ATP + dAMP <=> ADP + dADP (R01547, EC 2.7.4.3). Catalysed by adenylate kinase: adk.
* dAMP <=> Deoxyadenosine. dAMP + H2O <=> Deoxyadenosine + Orthophosphate (R02088, EC 3.1.3.5). Catalysed by 5'-nucleotidase: A605_08040; 5'-nucleotidase: A605_10055.
* Deoxyadenosine <=> Deoxyinosine. Deoxyadenosine + H2O <=> Deoxyinosine + Ammonia (R02556, EC 3.5.4.4). Catalysed by adenosine deaminase: A605_03200.
* Methanesulfonic acid <=> Sulfite. Methanesulfonic acid + Reduced FMN + Oxygen <=> FMN + Sulfite + H2O + Formaldehyde (R10206, EC 1.14.14.34, 1.14.14.5). Catalysed by FMN reductase: A605_07990.
* 1-(5'-Phosphoribosyl)-5-amino-4-imidazolecarboxamide <=> 5-Amino-4-imidazolecarboxyamide. 1-(5'-Phosphoribosyl)-5-amino-4-imidazolecarboxamide + Diphosphate <=> 5-Amino-4-imidazolecarboxyamide + 5-Phospho-alpha-D-ribose 1-diphosphate (R04378, EC 2.4.2.7). Catalysed by adenine phosphoribosyltransferase: A605_08055.
* Inosine <=> Hypoxanthine. Inosine + H2O <=> Hypoxanthine + D-Ribose (R01770, EC 3.2.2.2). Catalysed by inosine/uridine nucleosidase: A605_10090.
* IMP <=> Hypoxanthine. IMP + Diphosphate <=> Hypoxanthine + 5-Phospho-alpha-D-ribose 1-diphosphate (R01132, EC 2.4.2.8). Catalysed by hypoxanthine phosphoribosyltransferase: A605_12275.
* IMP <=> GMP. IMP + Ammonia + NADP+ <=> GMP + NADPH + H+ (R01134, EC 1.7.1.7). Catalysed by GMP reductase: A605_12150.
* Dimethylallyl diphosphate <=> tRNA containing 6-isopentenyladenosine. Dimethylallyl diphosphate + tRNA adenine <=> Diphosphate + tRNA containing 6-isopentenyladenosine (R01122, EC 2.5.1.75). Catalysed by tRNA dimethylallyltransferase: miaA (A605_08420).
* 3-Methyl-2-oxobutanoic acid <=> L-Valine. L-Valine + Pyruvate <=> 3-Methyl-2-oxobutanoic acid + L-Alanine (R01215, EC 2.6.1.66). Catalysed by alanine-synthesizing transaminase: A605_12840.
* D-Fructose 1-phosphate <=> Glycerone phosphate. D-Fructose 1-phosphate <=> Glycerone phosphate + D-Glyceraldehyde (R02568, EC 4.1.2.13). Catalysed by fructose-bisphosphate aldolase, class II: A605_12565.
* D-Fructose 1-phosphate <=> D-Fructose 1,6-bisphosphate. ATP + D-Fructose 1-phosphate <=> ADP + D-Fructose 1,6-bisphosphate (R13203, EC 2.7.1.56). Catalysed by 1-phosphofructokinase: A605_08375.
* D-Fructose <=> D-Fructose 1-phosphate. Protein N(pi)-phospho-L-histidine + D-Fructose <=> Protein histidine + D-Fructose 1-phosphate (R03232, EC 2.7.1.202). Catalysed by fructose PTS system EIIBC or EIIC component: A605_08380.
* beta-D-Glucose <=> beta-D-Glucose 6-phosphate. ATP + beta-D-Glucose <=> ADP + beta-D-Glucose 6-phosphate (R01600, EC 2.7.1.2). Catalysed by glucokinase: A605_09585.
* beta-D-Glucose <=> beta-D-Glucose 6-phosphate. Polyphosphate + beta-D-Glucose <=> Polyphosphate + beta-D-Glucose 6-phosphate (R02187, EC 2.7.1.63). Catalysed by polyphosphate glucokinase: A605_08245.
* CTP <=> CMP. CTP + H2O <=> CMP + Diphosphate (R00515, EC 3.6.1.-). Catalysed by nucleoside triphosphate pyrophosphatase: A605_03405.
* CMP <=> Cytidine. CMP + H2O <=> Cytidine + Orthophosphate (R00511, EC 3.1.3.5). Catalysed by 5'-nucleotidase: A605_08040; 5'-nucleotidase: A605_10055.
* Uridine <=> Uracil. Uridine + H2O <=> Uracil + D-Ribose (R01080, EC 3.2.2.3). Catalysed by inosine/uridine nucleosidase: A605_10090.
* CDP <=> CMP. ATP + CMP <=> ADP + CDP (R00512, EC 2.7.4.25). Catalysed by CMP/dCMP kinase: cmk (A605_07010).
* dCTP <=> dUTP. dCTP + H2O <=> dUTP + Ammonia (R02325, EC 3.5.4.13). Catalysed by dCTP deaminase: dcd (A605_12890).
* dUDP <=> dUMP. ATP + dUMP <=> ADP + dUDP (R02098, EC 2.7.4.9). Catalysed by dTMP kinase: A605_03715.
* L-Serine <=> Dehydroalanine. L-Serine <=> Dehydroalanine + H2O (R00590, EC 4.3.1.17). Catalysed by L-serine dehydratase: A605_07995.
* L-Serine <=> 5,10-Methylenetetrahydromethanopterin. L-Serine + 5,6,7,8-Tetrahydromethanopterin <=> 5,10-Methylenetetrahydromethanopterin + Glycine + H2O (R09099, EC 2.1.2.1). Catalysed by glycine hydroxymethyltransferase: A605_04955.
* Chitobiose <=> N-Acetyl-D-glucosamine. Chitobiose + H2O <=> 2 N-Acetyl-D-glucosamine (R00022, EC 3.2.1.52). Catalysed by beta-N-acetylhexosaminidase: A605_12925.
* Uroporphyrinogen I <=> Coproporphyrinogen I. Uroporphyrinogen I <=> Coproporphyrinogen I + 4 CO2 (R04972, EC 4.1.1.37). Catalysed by uroporphyrinogen decarboxylase: hemE.
* Protoporphyrin <=> Magnesium protoporphyrin. ATP + Protoporphyrin + Magnesium cation + H2O <=> ADP + Orthophosphate + Magnesium protoporphyrin + 2 H+ (R03877, EC 6.6.1.1). Catalysed by magnesium chelatase subunit I: A605_05125.
* Heme <=> Heme O. Heme + H2O + trans,trans-Farnesyl diphosphate <=> Heme O + Diphosphate (R07411, EC 2.5.1.141). Catalysed by heme o synthase: A605_07625.
* Heme O <=> Heme A. Heme O + H2O + 2 Acceptor <=> Heme A + 2 Reduced acceptor (R07412, EC 1.17.99.9). Catalysed by heme a synthase: A605_07615.
* Heme <=> Biliverdin. Heme + 6 Reduced ferredoxin + 3 Oxygen + 6 H+ <=> Biliverdin + Fe2+ + CO + 6 Oxidized ferredoxin + 3 H2O (R11579, EC 1.14.15.20). Catalysed by heme oxygenase (biliverdin-producing, ferredoxin): A605_00515.
* Hydroxyproline <=> L-1-Pyrroline-3-hydroxy-5-carboxylate. Hydroxyproline + NAD+ <=> L-1-Pyrroline-3-hydroxy-5-carboxylate + NADH + H+ (R03291, EC 1.5.1.2). Catalysed by pyrroline-5-carboxylate reductase: A605_02010.
* Hydroxyproline <=> L-1-Pyrroline-3-hydroxy-5-carboxylate. Hydroxyproline + NADP+ <=> L-1-Pyrroline-3-hydroxy-5-carboxylate + NADPH + H+ (R03293, EC 1.5.1.2). Catalysed by pyrroline-5-carboxylate reductase: A605_02010.
* alpha-D-Ribose 1-phosphate <=> D-Ribose 5-phosphate (R01057, EC 5.4.2.2). Catalysed by phosphoglucomutase: A605_11705.
* UMP <=> UTP. UTP + H2O <=> UMP + Diphosphate (R00662, EC 3.6.1.-). Catalysed by nucleoside triphosphate pyrophosphatase: A605_03405.
* UMP <=> Uridine. UMP + H2O <=> Uridine + Orthophosphate (R00963, EC 3.1.3.5). Catalysed by 5'-nucleotidase: A605_08040; 5'-nucleotidase: A605_10055.
* UMP <=> Uracil. UMP + Diphosphate <=> Uracil + 5-Phospho-alpha-D-ribose 1-diphosphate (R00966, EC 2.4.2.9). Catalysed by uracil phosphoribosyltransferase: upp (A605_03225); pyrimidine operon attenuation protein / uracil phosphoribosyltransferase: A605_07840.
* Thiamin diphosphate <=> Thiamin monophosphate. Thiamin diphosphate + H2O <=> Thiamin monophosphate + Orthophosphate (R00615, EC 3.6.1.-). Catalysed by ribosome biogenesis GTPase / thiamine phosphate phosphatase: A605_03785.
* Thiamin diphosphate <=> Thiamin triphosphate. Thiamin diphosphate + ADP <=> Thiamin triphosphate + AMP (R11319, EC 2.7.4.3). Catalysed by adenylate kinase: adk.
* Inositol 1-phosphate <=> myo-Inositol. Inositol 1-phosphate + H2O <=> myo-Inositol + Orthophosphate (R01185, EC 3.1.3.25). Catalysed by myo-inositol-1(or 4)-monophosphatase: A605_08235, A605_09165.
* 1-Phosphatidyl-D-myo-inositol <=> Phosphatidyl-myo-inositol monomannoside. GDP-D-mannose + 1-Phosphatidyl-D-myo-inositol <=> GDP + Phosphatidyl-myo-inositol monomannoside (R12038, EC 2.4.1.345). Catalysed by phosphatidyl-myo-inositol alpha-mannosyltransferase: A605_08130.
* Triacylated phosphatidyl-myo-inositol monomannoside <=> Triacylated phosphatidyl-myo-inositol dimannoside. GDP-D-mannose + Triacylated phosphatidyl-myo-inositol monomannoside <=> GDP + Triacylated phosphatidyl-myo-inositol dimannoside (R12041, EC 2.4.1.346). Catalysed by phosphatidyl-myo-inositol dimannoside synthase: A605_09590.
* Phosphatidyl-myo-inositol monomannoside <=> Phosphatidyl-myo-inositol dimannoside. GDP-D-mannose + Phosphatidyl-myo-inositol monomannoside <=> GDP + Phosphatidyl-myo-inositol dimannoside (R12040, EC 2.4.1.346). Catalysed by phosphatidyl-myo-inositol dimannoside synthase: A605_09590.
* 4-Hydroxybenzoate <=> 3,4-Dihydroxybenzoate. 4-Hydroxybenzoate + Oxygen + NADPH + H+ <=> 3,4-Dihydroxybenzoate + NADP+ + H2O (R01298, EC 1.14.13.2). Catalysed by p-hydroxybenzoate 3-monooxygenase: A605_11080.
* 2-Polyprenyl-6-methoxy-1,4-benzoquinone <=> 2-Polyprenyl-3-methyl-6-methoxy-1,4-benzoquinone. 2-Polyprenyl-6-methoxy-1,4-benzoquinone + S-Adenosyl-L-methionine <=> 2-Polyprenyl-3-methyl-6-methoxy-1,4-benzoquinone + S-Adenosyl-L-homocysteine (R08774). Catalysed by demethylmenaquinone methyltransferase / 2-methoxy-6-polyprenyl-1,4-benzoquinol methylase: ubiE.
* Links Ubiquinol and Ubiquinone. 2 Ubiquinol + Oxygen + 4 H+ <=> 2 Ubiquinone + 2 H2O + 4 H+ (R11325, EC 7.1.1.7). Catalysed by cytochrome bd ubiquinol oxidase subunit I: A605_14402; cytochrome bd ubiquinol oxidase subunit II: A605_14407.
* meso-2,6-Diaminoheptanedioate <=> UDP-N-acetylmuramoyl-L-alanyl-gamma-D-glutamyl-meso-2,6-diaminopimelate. ATP + UDP-N-acetylmuramoyl-L-alanyl-D-glutamate + meso-2,6-Diaminoheptanedioate <=> ADP + Orthophosphate + UDP-N-acetylmuramoyl-L-alanyl-gamma-D-glutamyl-meso-2,6-diaminopimelate (R02788, EC 6.3.2.13). Catalysed by UDP-N-acetylmuramoyl-L-alanyl-D-glutamate--2,6-diaminopimelate ligase: murE (A605_09485).
* UDP-N-acetylmuramoyl-L-alanyl-gamma-D-glutamyl-meso-2,6-diaminopimelate <=> UDP-N-acetylmuramoyl-L-alanyl-D-glutamyl-6-carboxy-L-lysyl-D-alanyl-D-alanine. ATP + UDP-N-acetylmuramoyl-L-alanyl-gamma-D-glutamyl-meso-2,6-diaminopimelate + D-Alanyl-D-alanine <=> ADP + Orthophosphate + UDP-N-acetylmuramoyl-L-alanyl-D-glutamyl-6-carboxy-L-lysyl-D-alanyl-D-alanine (R04617, EC 6.3.2.10). Catalysed by UDP-N-acetylmuramoyl-tripeptide--D-alanyl-D-alanine ligase: A605_09480.
* UDP-N-acetylmuramoyl-L-alanyl-D-glutamyl-6-carboxy-L-lysyl-D-alanyl-D-alanine <=> Undecaprenyl-diphospho-N-acetylmuramoyl-L-alanyl-D-glutamyl-meso-2,6-diaminopimeloyl-D-alanyl-D-alanine. UDP-N-acetylmuramoyl-L-alanyl-D-glutamyl-6-carboxy-L-lysyl-D-alanyl-D-alanine + di-trans,poly-cis-Undecaprenyl phosphate <=> UMP + Undecaprenyl-diphospho-N-acetylmuramoyl-L-alanyl-D-glutamyl-meso-2,6-diaminopimeloyl-D-alanyl-D-alanine (R05630, EC 2.7.8.13). Catalysed by phospho-N-acetylmuramoyl-pentapeptide-transferase: mraY (A605_09475).
* Undecaprenyl-diphospho-N-acetylmuramoyl-L-alanyl-D-glutamyl-meso-2,6-diaminopimeloyl-D-alanyl-D-alanine <=> Undecaprenyl-diphospho-N-acetylmuramoyl-(N-acetylglucosamine)-L-alanyl-D-glutamyl-meso-2,6-diaminopimeloyl-D-alanyl-D-alanine. Undecaprenyl-diphospho-N-acetylmuramoyl-L-alanyl-D-glutamyl-meso-2,6-diaminopimeloyl-D-alanyl-D-alanine + UDP-N-acetyl-alpha-D-glucosamine <=> Undecaprenyl-diphospho-N-acetylmuramoyl-(N-acetylglucosamine)-L-alanyl-D-glutamyl-meso-2,6-diaminopimeloyl-D-alanyl-D-alanine + UDP (R05032, EC 2.4.1.227). Catalysed by UDP-N-acetylglucosamine--N-acetylmuramyl-(pentapeptide) pyrophosphoryl-undecaprenol N-acetylglucosamine transferase: murG (A605_09460).
* Sucrose <=> D-Glucose + D-Fructose. Sucrose + H2O <=> D-Fructose + D-Glucose (R00801, EC 3.2.1.26). Catalysed by beta-fructofuranosidase: A605_05655.
* UDP-glucose <=> alpha,alpha'-Trehalose 6-phosphate. UDP-glucose + alpha-D-Glucose 6-phosphate <=> UDP + alpha,alpha'-Trehalose 6-phosphate (R02737, EC 2.4.1.15). Catalysed by trehalose 6-phosphate synthase: A605_12035.
* alpha,alpha'-Trehalose 6-phosphate <=> alpha,alpha-Trehalose. alpha,alpha'-Trehalose 6-phosphate + H2O <=> alpha,alpha-Trehalose + Orthophosphate (R02778, EC 3.1.3.12). Catalysed by trehalose 6-phosphate phosphatase: A605_12045.
* Cellobiose <=> D-Glucose. Cellobiose + H2O <=> 2 D-Glucose (R00306, EC 3.2.1.21). Catalysed by beta-glucosidase: A605_01815.
* Cellodextrin <=> Cellobiose. Cellodextrin + (n-2) H2O <=> (n-2) D-Glucose + Cellobiose (R02887, EC 3.2.1.21). Catalysed by beta-glucosidase: A605_01815.
* beta-D-Glucoside <=> D-Glucose. beta-D-Glucoside + H2O <=> D-Glucose + ROH (R03527, EC 3.2.1.21). Catalysed by beta-glucosidase: A605_01815.
* D-Glucuronolactone <=> D-Glucarate. D-Glucuronolactone + NAD+ + 2 H2O <=> D-Glucarate + NADH + H+ (R02957, EC 1.2.1.3). Catalysed by aldehyde dehydrogenase (NAD+): A605_00840, A605_02615.
* O-Succinyl-L-homoserine <=> 2-Oxobutanoate. O-Succinyl-L-homoserine + H2O <=> 2-Oxobutanoate + Succinate + Ammonia (R00999, EC 2.5.1.48). Catalysed by cystathionine gamma-synthase: A605_11295.
* O-Succinyl-L-homoserine <=> L-Homocysteine. O-Succinyl-L-homoserine + Hydrogen sulfide <=> L-Homocysteine + Succinate (R01288, EC 2.5.1.48). Catalysed by cystathionine gamma-synthase: A605_11295.
* Toluate <=> cis-1,2-Dihydroxy-4-methylcyclohexa-3,5-diene-1-carboxylate. Toluate + Oxygen + NADPH + H+ <=> cis-1,2-Dihydroxy-4-methylcyclohexa-3,5-diene-1-carboxylate + NADP+ (R05291, EC 1.14.12.-). Catalysed by benzoate/toluate 1,2-dioxygenase subunit alpha: A605_11125; benzoate/toluate 1,2-dioxygenase subunit beta: A605_11130; benzoate/toluate 1,2-dioxygenase reductase component: A605_11135.
* cis-1,2-Dihydroxy-4-methylcyclohexa-3,5-diene-1-carboxylate <=> 4-Methylcatechol. cis-1,2-Dihydroxy-4-methylcyclohexa-3,5-diene-1-carboxylate + NADP+ <=> 4-Methylcatechol + CO2 + NADPH + H+ (R05293, EC 1.3.1.67). Catalysed by dihydroxycyclohexadiene carboxylate dehydrogenase: benD.
* Indole-3-acetaldehyde <=> Indole-3-acetate. Indole-3-acetaldehyde + NAD+ + H2O <=> Indole-3-acetate + NADH + H+ (R02678, EC 1.2.1.3). Catalysed by aldehyde dehydrogenase (NAD+): A605_00840, A605_02615.
* (Indol-3-yl)acetamide <=> Indole-3-acetate. (Indol-3-yl)acetamide + H2O <=> Indole-3-acetate + Ammonia (R03096, EC 3.5.1.4). Catalysed by amidase: A605_13220.
* Phenylacetyl-CoA <=> Phenylacetic acid. Phenylacetyl-CoA + H2O <=> Phenylacetic acid + CoA (R09840, EC 3.1.2.-). Catalysed by acyl-CoA thioesterase: A605_13630.
* 3-Oxoadipate <=> 2-Maleylacetate. 3-Oxoadipate + NAD+ <=> 2-Maleylacetate + NADH + H+ (R02988, EC 1.3.1.32). Catalysed by maleylacetate reductase: A605_00650, A605_02890.
* 3-Oxoadipate <=> 2-Maleylacetate. 3-Oxoadipate + NADP+ <=> 2-Maleylacetate + NADPH + H+ (R02989, EC 1.3.1.32). Catalysed by maleylacetate reductase: A605_00650, A605_02890.
* 3-Hydroxyanthranilate <=> Cinnavalininate. 2 3-Hydroxyanthranilate + 4 Oxygen <=> Cinnavalininate + 2 Superoxide + 2 Hydrogen peroxide + 2 H+ (R02670, EC 1.11.1.6). Catalysed by catalase: A605_01455, A605_01595, A605_05250.
* Nicotinate D-ribonucleotide <=> Nicotinate. Nicotinate D-ribonucleotide + Diphosphate + ADP + Orthophosphate <=> Nicotinate + 5-Phospho-alpha-D-ribose 1-diphosphate + ATP + H2O + H+ (R01724, EC 6.3.4.21). Catalysed by nicotinate phosphoribosyltransferase: A605_11600.
* Nicotinate <=> Nicotinamide. Nicotinamide + H2O <=> Nicotinate + Ammonia (R01268, EC 3.5.1.19). Catalysed by nicotinamidase/pyrazinamidase: A605_11490.
* Nicotinate D-ribonucleotide <=> Deamino-NAD+. Deamino-NAD+ + H2O <=> AMP + Nicotinate D-ribonucleotide (R03004, EC 3.6.1.22). Catalysed by NAD+ diphosphatase: A605_03870.
* Nicotinate D-ribonucleotide <=> Nicotinate D-ribonucleoside. Nicotinate D-ribonucleotide + H2O <=> Nicotinate D-ribonucleoside + Orthophosphate (R03346, EC 3.1.3.5). Catalysed by 5'-nucleotidase: A605_08040; 5'-nucleotidase: A605_10055.
* NAD+ <=> NADP+. ATP + NAD+ <=> ADP + NADP+ (R00104, EC 2.7.1.23). Catalysed by NAD+ kinase: ppnK (A605_06910).
* NAD+ <=> Nicotinamide. NAD+ + Histone N6-acetyl-L-lysine + H2O <=> Nicotinamide + Histone-L-lysine + O-Acetyl-ADP-ribose + H+ (R10633, EC 2.3.1.286). Catalysed by NAD-dependent protein deacetylase/lipoamidase: A605_01020.
* NAD+ <=> Nicotinamide. NAD+ + Protein N6-acetyl-L-lysine + H2O <=> Nicotinamide + Protein lysine + O-Acetyl-ADP-ribose + H+ (R10634, EC 2.3.1.286). Catalysed by NAD-dependent protein deacetylase/lipoamidase: A605_01020.
* dGDP <=> dGTP. dGTP + Pyruvate <=> dGDP + Phosphoenolpyruvate (R01858, EC 2.7.1.40). Catalysed by pyruvate kinase: A605_09135, A605_13255.
* dGDP <=> dGMP. ATP + dGMP <=> ADP + dGDP (R02090, EC 2.7.4.8). Catalysed by guanylate kinase: gmk.
* dCDP <=> dCMP. ATP + dCMP <=> ADP + dCDP (R01665, EC 2.7.4.25). Catalysed by CMP/dCMP kinase: cmk.
* L-Alanine <=> Pyruvate. L-Alanine + NAD+ + H2O <=> Pyruvate + Ammonia + NADH + H+ (R00396, EC 1.4.1.1). Catalysed by alanine dehydrogenase: A605_11315.
* L-Alanine <=> D-Alanine (R00401, EC 5.1.1.1). Catalysed by alanine racemase: alr (A605_02895), A605_11545.
* (1R,6S)-1,6-Dihydroxycyclohexa-2,4-diene-1-carboxylate <=> Benzoate. Benzoate + NADPH + H+ + Oxygen <=> (1R,6S)-1,6-Dihydroxycyclohexa-2,4-diene-1-carboxylate + NADP+ (R05622, EC 1.14.12.10). Catalysed by benzoate/toluate 1,2-dioxygenase subunit alpha: A605_11125; benzoate/toluate 1,2-dioxygenase subunit beta: A605_11130; benzoate/toluate 1,2-dioxygenase reductase component: A605_11135.
* 2,3-Dihydroxytoluene <=> 2-Hydroxy-6-keto-2,4-heptadienoate. 2,3-Dihydroxytoluene + Oxygen <=> 2-Hydroxy-6-keto-2,4-heptadienoate (R04089, EC 1.13.11.2). Catalysed by catechol 2,3-dioxygenase: A605_06400.
* Formate <=> CO2. Formate + NAD+ <=> H+ + CO2 + NADH (R00519, EC 1.17.1.9). Catalysed by formate dehydrogenase major subunit: A605_05315, A605_05320; formate dehydrogenase iron-sulfur subunit: A605_05325.
* 4-Guanidinobutanamide <=> 4-Guanidinobutanoate. 4-Guanidinobutanamide + H2O <=> 4-Guanidinobutanoate + Ammonia (R03180, EC 3.5.1.4). Catalysed by amidase: A605_13220.
* Indole <=> L-Tryptophan. L-Serine + Indole <=> L-Tryptophan + H2O (R00674, EC 4.2.1.20). Catalysed by tryptophan synthase alpha chain: trpA; tryptophan synthase beta chain: A605_13930.
* 3-Dehydroshikimate <=> Shikimate. Shikimate + NAD+ <=> 3-Dehydroshikimate + NADH + H+ (R06847, EC 1.1.1.24). Catalysed by quinate/shikimate dehydrogenase (NAD+): A605_12900.
* Pyridoxamine phosphate <=> Pyridoxamine. ATP + Pyridoxamine <=> ADP + Pyridoxamine phosphate (R02493, EC 2.7.1.35). Catalysed by pyridoxine kinase: A605_10395, A605_10400.
* D-Gluconic acid <=> 6-Phospho-D-gluconate. ATP + D-Gluconic acid <=> ADP + 6-Phospho-D-gluconate (R01737, EC 2.7.1.12). Catalysed by gluconokinase: A605_11480; gluconokinase: A605_13735.
* O-Phospho-L-serine <=> L-Cysteine. O-Phospho-L-serine + Hydrogen sulfide <=> L-Cysteine + Orthophosphate (R07274, EC 2.5.1.47). Catalysed by cysteine synthase: A605_11750.
* Androstenedione <=> Androsta-1,4-diene-3,17-dione. Androstenedione + Acceptor <=> Androsta-1,4-diene-3,17-dione + Reduced acceptor (R09884, EC 1.3.99.4). Catalysed by 3-oxosteroid 1-dehydrogenase: A605_01175.
* Thymidine <=> dTMP. ATP + Thymidine <=> ADP + dTMP (R01567, EC 2.7.1.21). Catalysed by thymidine kinase: A605_05270.
* dTTP <=> dTMP. dTTP + H2O <=> dTMP + Diphosphate (R11323, EC 3.6.1.-). Catalysed by nucleoside triphosphate pyrophosphatase: A605_03405.
* Thymidine <=> dTMP. dTMP + H2O <=> Thymidine + Orthophosphate (R01569, EC 3.1.3.5). Catalysed by 5'-nucleotidase: A605_08040; 5'-nucleotidase: A605_10055.

Name of this pathway: Metabolic pathways - Corynebacterium halotolerans
KEGG pathway chn01100
